Glyoxylate and dicarboxylate metabolism in Lacticaseibacillus rhamnosus
Subsystem of Lactobacillus rhamnosus strain Lrh18 (Tjmoutinho/Lactobacillus), a genome-scale metabolic model of Lacticaseibacillus rhamnosus. It holds 8 reactions and 8 genes.
The model file names no subsystems; reactions are grouped by the subsystem or pathway that their identifiers have in BiGG, VMH, KEGG or MetaCyc, so a group may be only a fragment of its pathway.

reaction | equation | compartment | EC | gene rule | PMID
(R)-Glycerate:NAD+ oxidoreductase | NAD + Glycerate ⇌ NADH + H+ + Tartronate semialdehyde | cytosol | 1.1.1.60 | 47715_._164_._peg_._1852 or 47715_._164_._peg_._1852 | -
(R)-Glycerate:NADP+ oxidoreductase | NADP + Glycerate ⇌ NADPH + H+ + Tartronate semialdehyde | cytosol | 1.1.1.60 | 47715_._164_._peg_._1852 or 47715_._164_._peg_._1852 | -
glycine synthase | NAD + Glycine + Tetrahydrofolate ⇌ NADH + CO2 + NH3 + 5-10-Methylenetetrahydrofolate | cytosol | 1.4.4.2, 1.8.1.4, 2.1.2.10 | 47715_._164_._peg_._1665 | -
4-hydroxy-2-oxoglutarate glyoxylate-lyase (pyruvate-forming) | 4-Hydroxy-2-oxoglutarate ⇌ Pyruvate + Glyoxalate | cytosol | 4.1.3.16, 4.1.3.42 | ((47715_._164_._peg_._180 or 47715_._164_._peg_._188) and 47715_._164_._peg_._188) or 47715_._164_._peg_._188 | -
Glycolate:NADP+ oxidoreductase | NADP + Glycolate ⇌ NADPH + Glyoxalate + H+ | cytosol | 1.1.1.26, 1.1.1.79 | 47715_._164_._peg_._10 and 47715_._164_._peg_._10 | -
Glycolate:NAD+ oxidoreductase | NAD + Glycolate ⇌ NADH + Glyoxalate + H+ | cytosol | 1.1.1.26, 1.1.1.29, 1.1.99.14 | (47715_._164_._peg_._10 and 47715_._164_._peg_._10) or 47715_._164_._peg_._10 | -
2-Phosphoglycolate phosphohydrolase | H2O + 2-Phosphoglycolate → Phosphate + Glycolate | cytosol | 3.1.3.18 | 47715_._164_._peg_._1436 | -
hydroxypyruvate carboxy-lyase (glycolaldehyde-forming) | H+ + Hydroxypyruvate ⇌ CO2 + Glycolaldehyde | cytosol | 4.1.1.40 | 47715_._164_._peg_._406 or 47715_._164_._peg_._407 | -

Genes: 47715_._164_._peg_._1852, 47715_._164_._peg_._10, 47715_._164_._peg_._1665, 47715_._164_._peg_._180, 47715_._164_._peg_._188, 47715_._164_._peg_._1436, 47715_._164_._peg_._406, 47715_._164_._peg_._407